L-arabinose degradation II in an organism or community that the file does not name
Subsystem of filtered-Reactions.tbl (DriesClose/Validation-PaRMMoSaHN), a genome-scale metabolic model of an organism or community that the file does not name. It holds 22 reactions and 6 genes.

reaction | equation | compartment | EC | gene rule | PMID
Glycerol:NAD+ oxidoreductase | NAD + Glycerol <=> H+ + NADH + D-Glyceraldehyde | cytosol | 1.1.1.1 | EABAIN_01540 or EABAIN_01890 or EABAIN_06590 or EABAIN_10490 or EABAIN_11850 | -
Glycerol:NADP+ oxidoreductase | NADP + Glycerol <=> H+ + NADPH + D-Glyceraldehyde | cytosol | 1.1.1.21, 1.1.1.139 | EABAIN_01540 or EABAIN_01890 or EABAIN_06590 or EABAIN_10490 or EABAIN_11850 | -
Xylitol:NADP+ oxidoreductase | NADP + Xylitol <=> H+ + NADPH + Xylose | cytosol | 1.1.1.21, 1.1.1.139 | EABAIN_01540 or EABAIN_01890 or EABAIN_06590 or EABAIN_10490 | -
L-Arabitol:NAD+ 1-oxidoreductase | NAD + L-Lyxitol <=> H+ + NADH + L-Arabinose | cytosol | 1.1.1.21, 1.1.1.139 | EABAIN_01540 or EABAIN_01890 or EABAIN_06590 or EABAIN_10490 | -
L-Arabitol:NADP+ 1-oxidoreductase | NADP + L-Lyxitol <=> H+ + NADPH + L-Arabinose | cytosol | 1.1.1.21, 1.1.1.139 | EABAIN_01540 or EABAIN_01890 or EABAIN_06590 or EABAIN_10490 | -
D-Glucitol:NADP+ 1-oxidoreductase | NADP + Sorbitol <=> H+ + D-Glucose + NADPH | cytosol | 1.1.1.21, 1.1.1.139 | EABAIN_01540 or EABAIN_01890 or EABAIN_06590 or EABAIN_10490 | -
Lactaldehyde:NAD+ 1-oxidoreductase | NAD + Lactaldehyde <=> H+ + NADH + 2-Oxopropanal | cytosol | 1.1.1.21, 1.1.1.139 | EABAIN_01540 or EABAIN_01890 or EABAIN_06590 or EABAIN_10490 | -
(R)-Lactaldehyde:NAD+ oxidoreductase | NAD + D-Lactaldehyde <=> H+ + NADH + 2-Oxopropanal | cytosol | 1.1.1.21, 1.1.1.139 | EABAIN_01540 or EABAIN_01890 or EABAIN_06590 or EABAIN_10490 | -
Alditol:NAD+ 1-oxidoreductase | NAD + Alditol <=> H+ + NADH + Aldose | cytosol | 1.1.1.21, 1.1.1.139 | EABAIN_01540 or EABAIN_01890 or EABAIN_06590 or EABAIN_10490 | -
Alditol:NADP+ 1-oxidoreductase | NADP + Alditol <=> H+ + NADPH + Aldose | cytosol | 1.1.1.21, 1.1.1.139 | EABAIN_01540 or EABAIN_01890 or EABAIN_06590 or EABAIN_10490 | -
galactitol:NAD+ 1-oxidoreductase | H+ + NADH + Galactose <=> NAD + Dulcose | cytosol | 1.1.1.21, 1.1.1.139 | EABAIN_01540 or EABAIN_01890 or EABAIN_06590 or EABAIN_10490 | -
galactitol:NADP+ 1-oxidoreductase | H+ + NADPH + Galactose <=> NADP + Dulcose | cytosol | 1.1.1.21, 1.1.1.139 | EABAIN_01540 or EABAIN_01890 or EABAIN_06590 or EABAIN_10490 | -
galactitol:NAD+ 1-oxidoreductase | H+ + NADH + beta D-Galactose <=> NAD + Dulcose | cytosol | 1.1.1.21, 1.1.1.139 | EABAIN_01540 or EABAIN_01890 or EABAIN_06590 or EABAIN_10490 | -
galactitol:NADP+ 1-oxidoreductase | H+ + NADPH + beta D-Galactose <=> NADP + Dulcose | cytosol | 1.1.1.21, 1.1.1.139 | EABAIN_01540 or EABAIN_01890 or EABAIN_06590 or EABAIN_10490 | -
xylitol:NADP+ oxidoreductase | NADP + Xylitol <=> H+ + NADPH + alpha-D-Xylose | cytosol | 1.1.1.21, 1.1.1.139 | EABAIN_01540 or EABAIN_01890 or EABAIN_06590 or EABAIN_10490 | -
xylitol:NADP+ oxidoreductase | NADP + Xylitol <=> H+ + NADPH + beta-D-Xylose | cytosol | 1.1.1.21, 1.1.1.139 | EABAIN_01540 or EABAIN_01890 or EABAIN_06590 or EABAIN_10490 | -
L-Arabitol:NAD+ 1-oxidoreductase | NAD + L-Lyxitol <=> H+ + NADH + beta-L-Arabinose | cytosol | 1.1.1.21, 1.1.1.139 | EABAIN_01540 or EABAIN_01890 or EABAIN_06590 or EABAIN_10490 | -
L-Arabitol:NADP+ 1-oxidoreductase | NADP + L-Lyxitol <=> H+ + NADPH + beta-L-Arabinose | cytosol | 1.1.1.21, 1.1.1.139 | EABAIN_01540 or EABAIN_01890 or EABAIN_06590 or EABAIN_10490 | -
L-Arabitol:NAD+ 1-oxidoreductase | NAD + L-Lyxitol <=> H+ + NADH + alpha-L-Arabinose | cytosol | 1.1.1.21, 1.1.1.139 | EABAIN_01540 or EABAIN_01890 or EABAIN_06590 or EABAIN_10490 | -
L-Arabitol:NADP+ 1-oxidoreductase | NADP + L-Lyxitol <=> H+ + NADPH + alpha-L-Arabinose | cytosol | 1.1.1.21, 1.1.1.139 | EABAIN_01540 or EABAIN_01890 or EABAIN_06590 or EABAIN_10490 | -
Propane-1,2-diol:NAD+ 1-oxidoreductase | NADP + (2S)-propane-1,2-diol <=> H+ + NADPH + L-Lactaldehyde | cytosol | 1.1.1.21, 1.1.1.139 | EABAIN_01540 or EABAIN_01890 or EABAIN_06590 or EABAIN_09850 or EABAIN_10490 | -
Propane-1,2-diol:NAD+ 1-oxidoreductase | NADP + (R)-1,2-Propanediol <=> H+ + NADPH + D-Lactaldehyde | cytosol | 1.1.1.21, 1.1.1.139 | EABAIN_01540 or EABAIN_01890 or EABAIN_06590 or EABAIN_10490 | -

Genes: EABAIN_01540, EABAIN_01890, EABAIN_06590, EABAIN_10490, EABAIN_11850, EABAIN_09850